KBase model GCF_000010825.1: Lysine degradation
Organism: Acetobacter pasteurianus IFO 3283-01
3 reactions and 3 genes.
The model file names no subsystems; reactions are grouped by the subsystem or pathway that their identifiers have in BiGG, VMH, KEGG or MetaCyc, so a group may be only a fragment of its pathway.

1. 6-Amino-2-oxohexanoate cyclation (rxn02916_c0)
   2-Oxo-6-aminocaproate -> H2O + H+ + delta1-Piperideine-2-carboxylate  (cytosol)

2. L-Lysine 2,3-aminomutase (rxn00321_c0), EC 5.4.3.2
   L-Lysine <-> L-beta-Lysine  (cytosol)
   Genes: APA01_RS01390

3. Butanoyl-CoA:(acceptor) 2,3-oxidoreductase (rxn00868_c0), EC 1.3.1.44, 1.3.8.1
   NADH + H+ + Crotonyl-CoA -> NAD + Butyryl-CoA  (cytosol)
   Genes: APA01_RS02880 and APA01_RS07080